A KEGG organism pathway
Organism: Salinibacterium sp. UTAS2018 (Prokaryotes > Bacteria > Actinomycetota > Salinibacterium)
Projected from a reference pathway through KEGG orthologs, so not all of it need apply to this organism.
Only part of this genome's gene assignments is listed here.

## Genes
ligA (ESZ53_04735): NAD-dependent DNA ligase LigA [K01972; EC 6.5.1.2]
dnaB (ESZ53_09500): replicative DNA helicase [K02314; EC 5.6.2.3]
ESZ53_03600: DNA primase [K02316; EC 2.7.7.101]
polA (ESZ53_02790): DNA polymerase I [K02335; EC 2.7.7.7]
ESZ53_02080: DNA polymerase III subunit alpha [K02337; EC 2.7.7.7]
ESZ53_09610: DNA polymerase III subunit beta [K02338; EC 2.7.7.7]
holA (ESZ53_03780): DNA polymerase III subunit delta [K02340; EC 2.7.7.7]
ESZ53_12380: DNA polymerase III subunit delta' [K02341; EC 2.7.7.7]
ESZ53_02590: 3'-5' exonuclease [K02342; EC 2.7.7.7]
ESZ53_12200: DNA polymerase III subunit gamma and tau [K02343; EC 2.7.7.7]
ESZ53_04535: single-strand DNA-binding protein [K03111]
ESZ53_09515: single-strand DNA-binding protein [K03111]
ESZ53_02465: ribonuclease HI [K03469; EC 3.1.26.4]
ESZ53_04905: ribonuclease HII [K03470; EC 3.1.26.4]

Name of this pathway: DNA replication - Salinibacterium sp. UTAS2018
KEGG pathway sala03030
Class: Genetic Information Processing > Replication and repair
